Cardiolipin Biosynthesis CL(13:0/i-14:0/18:2(9Z,11Z)/24:0) (SMP0271874)

Organism: Mus musculus
Category: Metabolite Pathway / Metabolic

Summary:
Cardiolipin (CL) is an important component of the inner mitochondrial membrane where it constitutes about 20% of the total lipid composition. It is essential for the optimal function of numerous enzymes that are involved in mitochondrial energy metabolism (Wikipedia). Cardiolipin biosynthesis occurs mainly in the mitochondria, but there also exists an alternative synthesis route for CDP-diacylglycerol that takes place in the endoplasmic reticulum. This second route may supplement this pathway. All membrane-localized enzymes are coloured dark green in the image. First, dihydroxyacetone phosphate (or glycerone phosphate) from glycolysis is used by the cytosolic enzyme glycerol-3-phosphate dehydrogenase [NAD(+)] to synthesize sn-glycerol 3-phosphate. Second, the mitochondrial outer membrane enzyme glycerol-3-phosphate acyltransferase esterifies an acyl-group to the sn-1 position of sn-glycerol 3-phosphate to form 1-acyl-sn-glycerol 3-phosphate (lysophosphatidic acid or LPA). Third, the enzyme 1-acyl-sn-glycerol-3-phosphate acyltransferase converts LPA into phosphatidic acid (PA or 1,2-diacyl-sn-glycerol 3-phosphate) by esterifying an acyl-group to the sn-2 position of the glycerol backbone. PA is then transferred to the inner mitochondrial membrane to continue cardiolipin synthesis. Fourth, magnesium-dependent phosphatidate cytidylyltransferase catalyzes the conversion of PA into CDP-diacylglycerol. Fifth, CDP-diacylglycerol--glycerol-3-phosphate 3-phosphatidyltransferase synthesizes phosphatidylglycerophosphate (PGP). Sixth, phosphatidylglycerophosphatase and protein-tyrosine phosphatase dephosphorylates PGP to form phosphatidylglycerol (PG). Last, cardiolipin synthase catalyzes the synthesis of cardiolipin by transferring a phosphatidyl group from a second CDP-diacylglycerol to PG. It requires a divalent metal cation cofactor.

References:
PMID 3027100, PMID 3755721, PMID 3015943, PMID 1721057, PMID 16682971, PMID 16141072